One subsystem of Path2Models BMID000000141728, a genome-scale metabolic model of Methanosphaerula palustris (strain ATCC BAA-1556 / DSM 19958 / E1-9c): 25 reactions and 38 genes.
The model assigns no subsystems; reactions are grouped by the KEGG pathway of their KEGG reaction, so a group may be only a fragment of its pathway. Arrows are two-way because the pipeline did not curate directions.

1. 2-(Nomega-L-arginino)succinate arginine-lyase (fumarate-forming), EC 4.3.2.1
   L-argininium(1+) + fumarate(2-) <-> (N(omega)-L-arginino)succinate(1-)  (intracellular)
   Genes: argH or MetaCyc_GI2F_1105_MONOMER

2. L-Citrulline:L-aspartate ligase (AMP-forming), EC 6.3.4.5
   H(+) + diphosphate(3-) + AMP + (N(omega)-L-arginino)succinate(1-) <-> L-citrulline zwitterion + ATP + L-aspartate(1-)  (intracellular)
   Genes: MPAL_RS11580 or MetaCyc_GI2F_2379_MONOMER

3. Carbamoyl-phosphate:L-ornithine carbamoyltransferase, EC 2.1.3.3
   H(+) + L-citrulline zwitterion + phosphate <-> L-ornithinium(1+) + carbamoyl phosphate(2-)  (intracellular)
   Genes: argF or MetaCyc_GI2F_2417_MONOMER

4. N2-Acetyl-L-ornithine:L-glutamate N-acetyltransferase, EC 2.3.1.35
   L-ornithinium(1+) + N-acetyl-L-glutamate(2-) <-> N(2)-acetyl-L-ornithine zwitterion + L-glutamate  (intracellular)
   Genes: argJ or MetaCyc_GI2F_2719_MONOMER

5. N2-Acetyl-L-ornithine:2-oxoglutarate aminotransferase, EC 2.6.1.11
   2-oxoglutarate + N(2)-acetyl-L-ornithine zwitterion <-> 2-acetamido-5-oxopentanoate + L-glutamate  (intracellular)
   Genes: MPAL_RS00350 or MetaCyc_GI2F_68_MONOMER

6. N-acetyl-L-glutamate-5-semialdehyde:NADP+ 5-oxidoreductase (phosphrylating), EC 1.2.1.38
   H(+) + N-acetyl-L-gamma-glutamyl phosphate(3-) + NADPH <-> 2-acetamido-5-oxopentanoate + NADP(+) + phosphate  (intracellular)
   Genes: argC or MetaCyc_GI2F_2717_MONOMER

7. L-Glutamate:NADP+ oxidoreductase (deaminating), EC 1.4.1.13, 1.4.1.2, 1.4.1.3, 1.4.1.4
   H2O + NADP(+) + L-glutamate <-> H(+) + NH4(+) + 2-oxoglutarate + NADPH  (intracellular)
   Genes: MPAL_RS02140 or gltA or MPAL_RS12035 or MetaCyc_GI2F_1876_MONOMER or MetaCyc_GI2F_2777_MONOMER

8. L-erythro-4-hydroxyglutamate:2-oxoglutarate aminotransferase, EC 2.6.1.1, 2.6.1.23
   2-oxoglutarate + 4-hydroxy-L-glutamate(1-) <-> L-glutamate + D-4-hydroxy-2-oxoglutarate  (intracellular)
   Genes: MPAL_RS02140 or MPAL_RS12035

9. D-Aspartate:2-oxoglutarate aminotransferase, EC 2.6.1.21
   4-hydroxy-L-glutamate(1-) + oxaloacetate <-> D-4-hydroxy-2-oxoglutarate + D-aspartate(1-)  (intracellular)
   Genes: MPAL_RS02140 or MPAL_RS12035

10. L-Glutamate:ammonia ligase (ADP-forming), EC 6.3.1.2
   H(+) + L-glutamine zwitterion + ADP + phosphate <-> NH4(+) + ATP + L-glutamate  (intracellular)
   Genes: glnA or MetaCyc_GI2F_2779_MONOMER

11. acetyl-CoA:L-glutamate N-acetyltransferase, EC 2.1.4.1, 2.3.1.1
   H(+) + CoA + N-acetyl-L-glutamate(2-) <-> acetyl-CoA(4-) + L-glutamate  (intracellular)
   Genes: argJ or MetaCyc_GI2F_2719_MONOMER

12. L-Glutamine amidohydrolase, EC 1.4.1.13, 1.4.7.1, 3.5.1.2, 3.5.1.38, 4.3.3.6, 6.3.5.4, 6.3.5.5
   H2O + L-glutamine zwitterion <-> NH4(+) + L-glutamate  (intracellular)
   Genes: glnA or MetaCyc_GI2F_863_MONOMER or MetaCyc_GI2F_1262_MONOMER or MetaCyc_GI2F_1333_MONOMER or MetaCyc_GI2F_1876_MONOMER or MetaCyc_GI2F_2286_MONOMER or MetaCyc_GI2F_2377_MONOMER or MetaCyc_GI2F_2378_MONOMER or MetaCyc_GI2F_2777_MONOMER

13. L-glutamate:NAD+ oxidoreductase (deaminating), EC 1.4.1.2, 1.4.1.3, 1.4.1.4
   H2O + NAD(+) + L-glutamate <-> H(+) + NADH(2-) + NH4(+) + 2-oxoglutarate  (intracellular)
   Genes: MPAL_RS02140 or gltA or MPAL_RS12035

14. N4-Acetylaminobutanal:NAD+ oxidoreductase, EC 1.2.1.3
   2 H(+) + NADH(2-) + 4-acetamidobutanoate <-> 4-acetamidobutanal + H2O + NAD(+)  (intracellular)
   Genes: MetaCyc_GI2F_578_MONOMER

15. N-succinyl-L-glutamate 5-semialdehyde:NAD+ oxidoreductase, EC 1.2.1.71
   2 H(+) + NADH(2-) + N-(3-carboxylatopropanoyl)-L-glutamate(3-) <-> N-succinyl-L-glutamic 5-semialdehyde(2-) + H2O + NAD(+)  (intracellular)
   Genes: MetaCyc_GI2F_578_MONOMER

16. Carbon-dioxide:ammonia ligase (ADP-forming,carbamate-phosphorylating), EC 6.3.4.16
   3 H(+) + carbamoyl phosphate(2-) + 2 ADP + phosphate <-> CO(2) + NH4(+) + H2O + 2 ATP  (intracellular)
   Genes: MetaCyc_GI2F_2377_MONOMER or MetaCyc_GI2F_2378_MONOMER

17. L-arginine carboxy-lyase (agmatine-forming), EC 4.1.1.19
   H(+) + L-argininium(1+) <-> CO(2) + agmatinium(2+)  (intracellular)
   Genes: MPAL_RS09360 or MetaCyc_GI2F_1927_MONOMER

18. Agmatine amidinohydrolase, EC 3.5.3.11
   H2O + agmatinium(2+) <-> urea + putrescine  (intracellular)
   Genes: speB or MetaCyc_GI2F_2395_MONOMER

19. L-ornithine carboxy-lyase (putrescine-forming), EC 4.1.1.17
   H(+) + L-ornithinium(1+) <-> putrescine + CO(2)  (intracellular)
   Genes: MPAL_RS12210

20. ATP:carbamate phosphotransferase, EC 2.7.2.2
   2 H(+) + carbamoyl phosphate(2-) + ADP <-> CO(2) + NH4(+) + ATP  (intracellular)

21. 4-Guanidinobutanamide amidohydrolase, EC 3.5.1.4
   H2O + 4-guanidiniumylbutanamide(1+) <-> 4-guanidinobutanoic acid zwitterion + NH4(+)  (intracellular)
   Genes: MetaCyc_GI2F_1335_MONOMER

22. ATP:L-glutamate 5-phosphotransferase, EC 2.7.2.11
   ATP + L-glutamate <-> L-gamma-glutamyl phosphate(2-) + ADP  (intracellular)
   Genes: MetaCyc_GI2F_2434_MONOMER or MetaCyc_GI2F_2659_MONOMER

23. N2-Acetyl-L-ornithine amidohydrolase, EC 3.5.1.14, 3.5.1.16
   H2O + N(2)-acetyl-L-ornithine zwitterion <-> L-ornithinium(1+) + acetate  (intracellular)
   Genes: argJ or MetaCyc_GI2F_604_MONOMER

24. ATP:N-acetyl-L-glutamate 5-phosphotransferase, EC 2.7.2.8
   ATP + N-acetyl-L-glutamate(2-) <-> N-acetyl-L-gamma-glutamyl phosphate(3-) + ADP  (intracellular)
   Genes: argB or MetaCyc_GI2F_2720_MONOMER

25. R00135, EC 3.4.11.5
   H2O + a peptide <-> L-proline + a peptide  (intracellular)
   Genes: MPAL_RS09550

Genes: MPAL_RS11580, MetaCyc_GI2F_2379_MONOMER, argH, MetaCyc_GI2F_1105_MONOMER, glnA, MetaCyc_GI2F_2779_MONOMER, argF, MetaCyc_GI2F_2417_MONOMER, argJ, MetaCyc_GI2F_2719_MONOMER, argB, MetaCyc_GI2F_2720_MONOMER, argC, MetaCyc_GI2F_2717_MONOMER, MPAL_RS00350, MetaCyc_GI2F_68_MONOMER, MPAL_RS09550, MPAL_RS02140, MPAL_RS12035, MPAL_RS09360, MetaCyc_GI2F_1927_MONOMER, speB, MetaCyc_GI2F_2395_MONOMER, MPAL_RS12210, MetaCyc_GI2F_863_MONOMER, MetaCyc_GI2F_1262_MONOMER, MetaCyc_GI2F_1333_MONOMER, MetaCyc_GI2F_1876_MONOMER, MetaCyc_GI2F_2286_MONOMER, MetaCyc_GI2F_2377_MONOMER, MetaCyc_GI2F_2378_MONOMER, MetaCyc_GI2F_2777_MONOMER, MetaCyc_GI2F_604_MONOMER, gltA, MetaCyc_GI2F_2434_MONOMER, MetaCyc_GI2F_2659_MONOMER, MetaCyc_GI2F_1335_MONOMER, MetaCyc_GI2F_578_MONOMER

Subsystem: Arginine and proline metabolism